Pathway: Metabolic pathways - Phytobacter ursingii (part 8 of 10)
KEGG pathway kin01100
Organism: Phytobacter ursingii (Prokaryotes > Bacteria > Enterobacteria > Phytobacter)
The steps and any description are KEGG's general ones. This genome's genes are matched to them by orthology.

Further reactions
* D-Glucarate <=> 5-Dehydro-4-deoxy-D-glucarate. D-Glucarate <=> 5-Dehydro-4-deoxy-D-glucarate + H2O (R02752, EC 4.2.1.40). Catalysed by glucarate dehydratase: gudD (AB182_04095), gudD (AB182_04480).
* 5-Dehydro-4-deoxy-D-glucarate <=> 2-Hydroxy-3-oxopropanoate. 5-Dehydro-4-deoxy-D-glucarate <=> Pyruvate + 2-Hydroxy-3-oxopropanoate (R02754, EC 4.1.2.20). Catalysed by 2-dehydro-3-deoxyglucarate aldolase: AB182_28650.
* D-Glucarate <=> 2-Dehydro-3-deoxy-D-glucarate. D-Glucarate <=> 2-Dehydro-3-deoxy-D-glucarate + H2O (R08056, EC 4.2.1.40). Catalysed by glucarate dehydratase: gudD.
* 3-Dehydro-L-gulonate <=> (4R,5S)-4,5,6-Trihydroxy-2,3-dioxohexanoate. 3-Dehydro-L-gulonate + NAD+ <=> (4R,5S)-4,5,6-Trihydroxy-2,3-dioxohexanoate + NADH + H+ (R02637, EC 1.1.1.130). Catalysed by 3-dehydro-L-gulonate 2-dehydrogenase: AB182_26300.
* 3-Dehydro-L-gulonate <=> (4R,5S)-4,5,6-Trihydroxy-2,3-dioxohexanoate. 3-Dehydro-L-gulonate + NADP+ <=> (4R,5S)-4,5,6-Trihydroxy-2,3-dioxohexanoate + NADPH + H+ (R02639, EC 1.1.1.130). Catalysed by 3-dehydro-L-gulonate 2-dehydrogenase: AB182_26300.
* 3-Dehydro-L-gulonate <=> 3-Dehydro-L-gulonate 6-phosphate. 3-Dehydro-L-gulonate + ATP <=> 3-Dehydro-L-gulonate 6-phosphate + ADP (R07127, EC 2.7.1.53). Catalysed by L-xylulokinase: AB182_26280.
* L-Xylulose <=> L-Xylulose 5-phosphate. ATP + L-Xylulose <=> ADP + L-Xylulose 5-phosphate (R01901, EC 2.7.1.53). Catalysed by L-xylulokinase: AB182_26280.
* L-Xylulose <=> L-Xylulose 1-phosphate. ATP + L-Xylulose <=> ADP + L-Xylulose 1-phosphate (R01902, EC 2.7.1.5). Catalysed by rhamnulokinase: AB182_24720.
* L-Xylulose 1-phosphate <=> Glycolaldehyde. L-Xylulose 1-phosphate <=> Glycerone phosphate + Glycolaldehyde (R01785, EC 4.1.2.19). Catalysed by rhamnulose-1-phosphate aldolase: AB182_24730.
* L-Arabinose <=> L-Ribulose (R01761, EC 5.3.1.4). Catalysed by L-arabinose isomerase: AB182_21420.
* O-Succinyl-L-homoserine <=> 2-Oxobutanoate. O-Succinyl-L-homoserine + H2O <=> 2-Oxobutanoate + Succinate + Ammonia (R00999, EC 2.5.1.48). Catalysed by cystathionine gamma-synthase: AB182_24510.
* O-Succinyl-L-homoserine <=> L-Homocysteine. O-Succinyl-L-homoserine + Hydrogen sulfide <=> L-Homocysteine + Succinate (R01288, EC 2.5.1.48). Catalysed by cystathionine gamma-synthase: AB182_24510.
* Indole-3-acetaldehyde <=> Indole-3-acetate. Indole-3-acetaldehyde + NAD+ + H2O <=> Indole-3-acetate + NADH + H+ (R02678, EC 1.2.1.3). Catalysed by aldehyde dehydrogenase (NAD+): AB182_11770.
* (Indol-3-yl)acetamide <=> Indole-3-acetate. (Indol-3-yl)acetamide + H2O <=> Indole-3-acetate + Ammonia (R03096, EC 3.5.1.4). Catalysed by amidase: AB182_11910.
* 3-Hydroxyanthranilate <=> Cinnavalininate. 2 3-Hydroxyanthranilate + 4 Oxygen <=> Cinnavalininate + 2 Superoxide + 2 Hydrogen peroxide + 2 H+ (R02670, EC 1.11.1.21, 1.11.1.6). Catalysed by catalase: katE (AB182_10185); catalase-peroxidase: AB182_14830.
* Nicotinate D-ribonucleotide <=> Nicotinate. Nicotinate D-ribonucleotide + Diphosphate + ADP + Orthophosphate <=> Nicotinate + 5-Phospho-alpha-D-ribose 1-diphosphate + ATP + H2O + H+ (R01724, EC 6.3.4.21). Catalysed by nicotinate phosphoribosyltransferase: AB182_16420.
* Nicotinate <=> Nicotinamide. Nicotinamide + H2O <=> Nicotinate + Ammonia (R01268, EC 3.5.1.19). Catalysed by nicotinamidase/pyrazinamidase: AB182_09975.
* Nicotinate D-ribonucleotide <=> Deamino-NAD+. Deamino-NAD+ + H2O <=> AMP + Nicotinate D-ribonucleotide (R03004, EC 3.6.1.22, 3.6.1.9). Catalysed by NAD+ diphosphatase: nudC (AB182_23755); nucleoside triphosphate diphosphatase: mazG.
* Nicotinate D-ribonucleotide <=> Nicotinate D-ribonucleoside. Nicotinate D-ribonucleotide + H2O <=> Nicotinate D-ribonucleoside + Orthophosphate (R03346, EC 3.1.3.5). Catalysed by 5'-nucleotidase: AB182_17775; 5'/3'-nucleotidase: surE; 5'-nucleotidase / UDP-sugar diphosphatase: ushA.
* Nicotinate D-ribonucleoside <=> Nicotinate. Nicotinate D-ribonucleoside + Orthophosphate <=> Nicotinate + alpha-D-Ribose 1-phosphate + H+ (R02295, EC 2.4.2.1). Catalysed by purine-nucleoside phosphorylase: deoD.
* NAD+ <=> NADP+. ATP + NAD+ <=> ADP + NADP+ (R00104, EC 2.7.1.23). Catalysed by NAD+ kinase: ppnK (AB182_05230).
* NAD+ <=> NADP+. NADPH + NAD+ <=> NADP+ + NADH (R00112, EC 1.6.1.1). Catalysed by NAD(P) transhydrogenase: AB182_24425.
* NAD+ <=> Nicotinamide. NAD+ + Histone N6-acetyl-L-lysine + H2O <=> Nicotinamide + Histone-L-lysine + O-Acetyl-ADP-ribose + H+ (R10633, EC 2.3.1.286). Catalysed by NAD-dependent protein deacetylase/lipoamidase: AB182_09700.
* NAD+ <=> Nicotinamide. NAD+ + Protein N6-acetyl-L-lysine + H2O <=> Nicotinamide + Protein lysine + O-Acetyl-ADP-ribose + H+ (R10634, EC 2.3.1.286). Catalysed by NAD-dependent protein deacetylase/lipoamidase: AB182_09700.
* NAD+ <=> NADP+. NADPH + NAD+ + H+ <=> NADP+ + NADH + H+ (R13176, EC 7.1.1.1). Catalysed by proton-translocating NAD(P)+ transhydrogenase subunit alpha: pntA (AB182_10745); proton-translocating NAD(P)+ transhydrogenase subunit beta: pntB (AB182_10750).
* dGDP <=> dGTP. dGTP + Pyruvate <=> dGDP + Phosphoenolpyruvate (R01858, EC 2.7.1.40). Catalysed by pyruvate kinase: AB182_10425, AB182_15620.
* dGDP <=> dGMP. ATP + dGMP <=> ADP + dGDP (R02090, EC 2.7.4.8). Catalysed by guanylate kinase: gmk.
* dCDP <=> dCMP. ATP + dCMP <=> ADP + dCDP (R01665, EC 2.7.4.25). Catalysed by CMP/dCMP kinase: cmk.
* (Alginate)n <=> Oligouronide with 4-deoxy-alpha-L-erythro-hex-4-enopyranuronosyl group (R03706, EC 4.2.2.3). Catalysed by poly(beta-D-mannuronate) lyase: AB182_12280.
* 2-(alpha-D-Mannosyl)-3-phosphoglycerate <=> 2-O-(alpha-D-Mannosyl)-D-glycerate. 2-(alpha-D-Mannosyl)-3-phosphoglycerate + H2O <=> 2-O-(alpha-D-Mannosyl)-D-glycerate + Orthophosphate (R05790, EC 3.1.3.70). Catalysed by mannosyl-3-phosphoglycerate phosphatase: AB182_08920.
* L-Galactonate <=> D-Tagaturonate. L-Galactonate + NAD+ <=> D-Tagaturonate + NADH + H+ (R12146, EC 1.1.1.414). Catalysed by L-galactonate 5-dehydrogenase: AB182_21985.
* L-Alanine <=> D-Alanine (R00401, EC 5.1.1.1). Catalysed by alanine racemase: AB182_15275, alr (AB182_23385).
* Formate <=> CO2. Formate + NAD+ <=> H+ + CO2 + NADH (R00519, EC 1.17.1.9). Catalysed by formate dehydrogenase major subunit: AB182_24860, AB182_24865; formate dehydrogenase iron-sulfur subunit: AB182_24870; formate dehydrogenase subunit gamma: AB182_24875.
* 4-Guanidinobutanamide <=> 4-Guanidinobutanoate. 4-Guanidinobutanamide + H2O <=> 4-Guanidinobutanoate + Ammonia (R03180, EC 3.5.1.4). Catalysed by amidase: AB182_11910.
* L-Arginine <=> D-Arginine (R00567, EC 5.1.1.10). Catalysed by amino-acid racemase: AB182_04220.
* D-Arginine <=> 5-Guanidino-2-oxopentanoate. D-Arginine + 2-Oxo acid <=> 5-Guanidino-2-oxopentanoate + D-Amino acid (R02924, EC 2.6.1.21). Catalysed by D-alanine transaminase: AB182_20260.
* Indole <=> L-Tryptophan. L-Serine + Indole <=> L-Tryptophan + H2O (R00674, EC 4.2.1.20). Catalysed by tryptophan synthase alpha chain: AB182_13195; tryptophan synthase beta chain: AB182_13190.
* 3-Dehydroshikimate <=> Shikimate. Shikimate + PQQ <=> 3-Dehydroshikimate + PQQH2 (R02415, EC 1.1.5.8). Catalysed by quinate dehydrogenase (quinone): AB182_12705.
* Pyridoxal phosphate <=> Pyridoxamine phosphate. Pyridoxamine phosphate + H2O + Oxygen <=> Pyridoxal phosphate + Ammonia + Hydrogen peroxide (R00277, EC 1.4.3.5). Catalysed by pyridoxamine 5'-phosphate oxidase: AB182_10585.
* Pyridoxamine phosphate <=> Pyridoxamine. ATP + Pyridoxamine <=> ADP + Pyridoxamine phosphate (R02493, EC 2.7.1.35). Catalysed by pyridoxine kinase: pdxK.
* D-Gluconic acid <=> D-Glucono-1,5-lactone. D-Glucono-1,5-lactone + H2O <=> D-Gluconic acid (R01519, EC 3.1.1.17). Catalysed by gluconolactonase: AB182_26305.
* D-Glucono-1,5-lactone <=> D-Glucose. D-Glucose + Ubiquinone <=> D-Glucono-1,5-lactone + Ubiquinol (R06620, EC 1.1.5.2). Catalysed by quinoprotein glucose dehydrogenase: AB182_14210, AB182_21090.
* D-Gluconic acid <=> 6-Phospho-D-gluconate. ATP + D-Gluconic acid <=> ADP + 6-Phospho-D-gluconate (R01737, EC 2.7.1.12). Catalysed by gluconokinase: idnK (AB182_26930), gntK (AB182_27250).
* 2-Dehydro-3-deoxy-D-gluconate <=> (4S)-4,6-Dihydroxy-2,5-dioxohexanoate. 2-Dehydro-3-deoxy-D-gluconate + NAD+ <=> (4S)-4,6-Dihydroxy-2,5-dioxohexanoate + NADH + H+ (R01542, EC 1.1.1.127). Catalysed by 2-dehydro-3-deoxy-D-gluconate 5-dehydrogenase: AB182_04200, AB182_10205.
* O-Phospho-L-serine <=> L-Cysteine. O-Phospho-L-serine + Hydrogen sulfide <=> L-Cysteine + Orthophosphate (R07274, EC 2.5.1.47). Catalysed by cysteine synthase: AB182_06330, AB182_19715.
* Thiamine <=> Thiamin monophosphate. ATP + Thiamine <=> ADP + Thiamin monophosphate (R02134, EC 2.7.1.89). Catalysed by thiamine kinase: thiK (AB182_09625).
* Thymine <=> Thymidine. Thymidine + Orthophosphate <=> Thymine + 2-Deoxy-D-ribose 1-phosphate (R01570, EC 2.4.2.2, 2.4.2.4). Catalysed by thymidine phosphorylase: AB182_21830; purine/pyrimidine-nucleoside phosphorylase: AB182_20020.
* Thymidine <=> dTMP. ATP + Thymidine <=> ADP + dTMP (R01567, EC 2.7.1.21). Catalysed by thymidine kinase: AB182_13305.
* dTTP <=> dTMP. dTTP + H2O <=> dTMP + Diphosphate (R11323, EC 3.6.1.9, 3.6.1.-). Catalysed by nucleoside triphosphate diphosphatase: mazG; nucleoside triphosphate pyrophosphatase: AB182_28090.
* dTMP <=> Thymine. dTMP + H2O <=> Thymine + 2-Deoxy-D-ribose 1-phosphate (R12956, EC 3.2.2.10). Catalysed by pyrimidine/purine-5'-nucleotide nucleosidase: AB182_04440.
* Thymidine <=> dTMP. dTMP + H2O <=> Thymidine + Orthophosphate (R01569, EC 3.1.3.5, 3.1.3.89, 3.1.3.-). Catalysed by 5'-nucleotidase: AB182_17775; 5'/3'-nucleotidase: surE; 5'-deoxynucleotidase: AB182_06920; pyrimidine 5'-nucleotidase: AB182_21870; 5'-nucleotidase / UDP-sugar diphosphatase: ushA.
* 7,8-Diaminononanoate <=> 8-Amino-7-(carboxyamino)nonanoate. 7,8-Diaminononanoate + CO2 <=> 8-Amino-7-(carboxyamino)nonanoate (R12933, EC 6.3.3.3). Catalysed by dethiobiotin synthetase: AB182_11335, bioD.
* 3-Hydroxypimeloyl-CoA <=> 3-Oxopimeloyl-CoA. 3-Hydroxypimeloyl-CoA + NAD+ <=> 3-Oxopimeloyl-CoA + NADH + H+ (R05305, EC 1.1.1.35). Catalysed by 3-hydroxyacyl-CoA dehydrogenase / enoyl-CoA hydratase / 3-hydroxybutyryl-CoA epimerase: fadJ; 3-hydroxyacyl-CoA dehydrogenase / enoyl-CoA hydratase / 3-hydroxybutyryl-CoA epimerase / enoyl-CoA isomerase: fadB.
* 3-Oxopimeloyl-CoA <=> Glutaryl-CoA. 3-Oxopimeloyl-CoA + CoA <=> Glutaryl-CoA + Acetyl-CoA (R05586, EC 2.3.1.16). Catalysed by acetyl-CoA acyltransferase: fadI, fadA.
* Biotin <=> Biotinyl-5'-AMP. ATP + Biotin <=> Diphosphate + Biotinyl-5'-AMP (R01074, EC 6.3.4.15). Catalysed by BirA family transcriptional regulator, biotin operon repressor / biotin---[acetyl-CoA-carboxylase] ligase: AB182_23890.
* Biotinyl-5'-AMP <=> Holo-[carboxylase]. Biotinyl-5'-AMP + Apo-[carboxylase] <=> AMP + Holo-[carboxylase] (R05145, EC 6.3.4.15). Catalysed by BirA family transcriptional regulator, biotin operon repressor / biotin---[acetyl-CoA-carboxylase] ligase: AB182_23890.
* (S)-Allantoin <=> (R)(-)-Allantoin (R03925, EC 5.1.99.3). Catalysed by allantoin racemase: AB182_20550.
* Allantoate <=> (S)-Ureidoglycine. Allantoate + H2O <=> (S)-Ureidoglycine + Ammonia + CO2 (R02423, EC 3.5.3.9). Catalysed by allantoate deiminase: AB182_20510.
* Urea <=> Urea-1-carboxylate. ATP + Urea + HCO3- <=> ADP + Orthophosphate + Urea-1-carboxylate (R00774, EC 6.3.4.6). Catalysed by urea/guanidine carboxylase: AB182_16960.
* Urea-1-carboxylate <=> CO2. Urea-1-carboxylate + H2O <=> 2 CO2 + 2 Ammonia (R00005, EC 3.5.1.54). Catalysed by allophanate hydrolase: AB182_16955.
* HCO3- <=> CO2. HCO3- + H+ <=> CO2 + H2O (R10092, EC 4.2.1.1). Catalysed by carbonic anhydrase: AB182_21080.
* (S)-Ureidoglycine <=> Glycine. (S)-Ureidoglycine + Glyoxylate <=> Glycine + Oxalureate (R10908, EC 2.6.1.112). Catalysed by (S)-ureidoglycine---glyoxylate transaminase: AB182_20515.
* Starch <=> Dextrin. Starch <=> Dextrin + Maltose (R02112, EC 3.2.1.1). Catalysed by alpha-amylase: AB182_09030, malS (AB182_26340).
* Maltodextrin <=> Maltose. Maltodextrin + H2O <=> Maltose (R11262, EC 3.2.1.1). Catalysed by alpha-amylase: AB182_09030, malS.
* Maltose <=> D-Glucose. Maltose + H2O <=> 2 D-Glucose (R00028, EC 3.2.1.20). Catalysed by alpha-glucosidase: AB182_17085, AB182_19965.
* Maltose <=> D-Glucose. Amylose + n D-Glucose <=> n Maltose (R05196, EC 2.4.1.25). Catalysed by 4-alpha-glucanotransferase: malQ.
* Tetrahydrobiopterin <=> 7,8-Dihydrobiopterin. Tetrahydrobiopterin + NADP+ <=> 7,8-Dihydrobiopterin + NADPH + H+ (R11765, EC 1.5.1.3). Catalysed by dihydrofolate reductase: folA.
* O-Acetyl-L-serine <=> S-Sulfo-L-cysteine. O-Acetyl-L-serine + Thiosulfate <=> S-Sulfo-L-cysteine + Acetate (R03132, EC 2.5.1.144). Catalysed by S-sulfo-L-cysteine synthase (O-acetyl-L-serine-dependent): cysM (AB182_06305).
* Naringenin <=> Naringenin 7-O-beta-D-glucoside. Naringenin 7-O-beta-D-glucoside + H2O <=> Naringenin + beta-D-Glucose (R13081, EC 3.2.1.21). Catalysed by beta-glucosidase: AB182_07610.
* N-Acetylneuraminate <=> N-Acetyl-D-mannosamine. N-Acetylneuraminate <=> N-Acetyl-D-mannosamine + Pyruvate (R01811, EC 4.1.3.3). Catalysed by N-acetylneuraminate lyase: AB182_28235.
* L-2,4-Diaminobutanoate <=> 1,3-Diaminopropane. L-2,4-Diaminobutanoate <=> 1,3-Diaminopropane + CO2 (R07650, EC 4.1.1.86). Catalysed by L-2,4-diaminobutyrate decarboxylase: AB182_12080.
* (S)-4-Hydroxymandelonitrile <=> Dhurrin. Dhurrin + H2O <=> (S)-4-Hydroxymandelonitrile + beta-D-Glucose (R10035, EC 3.2.1.21). Catalysed by beta-glucosidase: AB182_07610.
* Reduced FMN <=> FMN. Reduced FMN + NADP+ <=> FMN + NADPH + H+ (R05706, EC 1.5.1.38). Catalysed by FMN reductase: AB182_16275.
* Reduced FMN <=> Prenylated FMNH2. Dimethylallyl phosphate + Reduced FMN <=> Prenylated FMNH2 + Orthophosphate (R11225, EC 2.5.1.129). Catalysed by flavin prenyltransferase: AB182_03885, AB182_04655, AB182_06800.
* L-Ribulose 5-phosphate <=> L-Ribulose. ATP + L-Ribulose <=> ADP + L-Ribulose 5-phosphate (R02439, EC 2.7.1.16). Catalysed by L-ribulokinase: AB182_21415.
* S-(Hydroxymethyl)glutathione <=> S-Formylglutathione. S-(Hydroxymethyl)glutathione + NAD+ <=> S-Formylglutathione + NADH + H+ (R06983, EC 1.1.1.284). Catalysed by S-(hydroxymethyl)glutathione dehydrogenase / alcohol dehydrogenase: AB182_12720.
* S-Formylglutathione <=> Formate. S-Formylglutathione + H2O <=> Formate + Glutathione (R00527, EC 3.1.2.12). Catalysed by S-formylglutathione hydrolase: AB182_07470.
* Molybdoenzyme molybdenum cofactor <=> Guanylyl molybdenum cofactor. Molybdoenzyme molybdenum cofactor + GTP <=> Guanylyl molybdenum cofactor + Diphosphate (R11581, EC 2.7.7.77). Catalysed by molybdenum cofactor guanylyltransferase: mobA (AB182_25035).
* Ureidoacrylate <=> Aminoacrylate. Ureidoacrylate + H2O <=> Aminoacrylate + Carbamate (R09980, EC 3.5.1.110). Catalysed by ureidoacrylate peracid hydrolase: AB182_16020.
* 5-Oxoproline <=> L-Glutamate. ATP + 5-Oxoproline + 2 H2O <=> ADP + Orthophosphate + L-Glutamate (R00251, EC 3.5.2.9). Catalysed by 5-oxoprolinase (ATP-hydrolysing) subunit A: AB182_17650; 5-oxoprolinase (ATP-hydrolysing) subunit B: AB182_17660; 5-oxoprolinase (ATP-hydrolysing) subunit C: AB182_17655.
* Propanoate <=> Propanoyl-CoA. ATP + Propanoate + CoA <=> AMP + Diphosphate + Propanoyl-CoA (R00925, EC 6.2.1.1). Catalysed by acetyl-CoA synthetase: AB182_23275.
* Propanoate <=> Propanoyl phosphate. ATP + Propanoate <=> ADP + Propanoyl phosphate (R01353, EC 2.7.2.1, 2.7.2.15). Catalysed by acetate kinase: AB182_06895; propionate kinase: AB182_08055.
* D-Galactosamine 6-phosphate <=> D-Tagatose 6-phosphate. D-Galactosamine 6-phosphate + H2O <=> D-Tagatose 6-phosphate + Ammonia (R08365, EC 3.5.99.-). Catalysed by D-galactosamine 6-phosphate deaminase/isomerase: AB182_28620.
* D-Tagatose 6-phosphate <=> D-Tagatose 1,6-bisphosphate. D-Tagatose 6-phosphate + ATP <=> D-Tagatose 1,6-bisphosphate + ADP (R03236, EC 2.7.1.11). Catalysed by 6-phosphofructokinase 1: AB182_24645, AB182_24830; 6-phosphofructokinase 2: AB182_10230.
* D-Tagatose 1,6-bisphosphate <=> D-Glyceraldehyde 3-phosphate. D-Tagatose 1,6-bisphosphate <=> Glycerone phosphate + D-Glyceraldehyde 3-phosphate (R01069, EC 4.1.2.40). Catalysed by tagatose 1,6-diphosphate aldolase GatY/KbaY: kbaY (AB182_28615); D-tagatose-1,6-bisphosphate aldolase subunit GatZ/KbaZ: AB182_28630.
* D-Tagatose 6-phosphate <=> D-Tagatose 1,6-bisphosphate. CTP + D-Tagatose 6-phosphate <=> CDP + D-Tagatose 1,6-bisphosphate (R03237, EC 2.7.1.11). Catalysed by 6-phosphofructokinase 1: AB182_24645, AB182_24830; 6-phosphofructokinase 2: AB182_10230.
* D-Tagatose 6-phosphate <=> D-Tagatose 1,6-bisphosphate. UTP + D-Tagatose 6-phosphate <=> UDP + D-Tagatose 1,6-bisphosphate (R03238, EC 2.7.1.11). Catalysed by 6-phosphofructokinase 1: AB182_24645, AB182_24830; 6-phosphofructokinase 2: AB182_10230.
* D-Tagatose 6-phosphate <=> D-Tagatose 1,6-bisphosphate. ITP + D-Tagatose 6-phosphate <=> IDP + D-Tagatose 1,6-bisphosphate (R03239, EC 2.7.1.11). Catalysed by 6-phosphofructokinase 1: AB182_24645, AB182_24830; 6-phosphofructokinase 2: AB182_10230.
* myo-Inositol 4-phosphate <=> myo-Inositol. myo-Inositol 4-phosphate + H2O <=> myo-Inositol + Orthophosphate (R01186, EC 3.1.3.25). Catalysed by myo-inositol-1(or 4)-monophosphatase: AB182_05845, AB182_14130.
* Glycerone <=> Glycerone phosphate. Phosphoenolpyruvate + Glycerone <=> Pyruvate + Glycerone phosphate (R01012, EC 2.7.1.121). Catalysed by phosphoenolpyruvate---glycerone phosphotransferase subunit DhaK: AB182_14465; phosphoenolpyruvate---glycerone phosphotransferase subunit DhaL: AB182_14470; phosphoenolpyruvate---glycerone phosphotransferase subunit DhaM: AB182_14475.
* Glycerone <=> Glycerol. Glycerol + NAD+ <=> Glycerone + NADH + H+ (R01034, EC 1.1.1.6). Catalysed by glycerol dehydrogenase: gldA (AB182_24470).
* Agmatine <=> N-Carbamoylputrescine. Agmatine + H2O <=> N-Carbamoylputrescine + Ammonia (R01416, EC 3.5.3.12). Catalysed by agmatine deiminase: AB182_26740.
* N-Carbamoylputrescine <=> Putrescine. N-Carbamoylputrescine + H2O <=> Putrescine + CO2 + Ammonia (R01152, EC 3.5.1.53). Catalysed by N-carbamoylputrescine amidase: AB182_26745.
* 4-Aminobutyraldehyde <=> 4-Aminobutanoate. 4-Aminobutyraldehyde + NADP+ + H2O <=> 4-Aminobutanoate + NADPH + H+ (R01986, EC 1.2.1.3). Catalysed by aldehyde dehydrogenase (NAD+): AB182_11770.
* 4-Aminobutyraldehyde <=> 4-Aminobutanoate. 4-Aminobutyraldehyde + NAD+ + H2O <=> 4-Aminobutanoate + NADH + H+ (R02549, EC 1.2.1.19, 1.2.1.3). Catalysed by aldehyde dehydrogenase (NAD+): AB182_11770; aminobutyraldehyde dehydrogenase: AB182_12555.
* Putrescine <=> N-Acetylputrescine. Acetyl-CoA + Putrescine <=> CoA + N-Acetylputrescine (R01154, EC 2.3.1.57). Catalysed by diamine N-acetyltransferase: AB182_11390.
* Putrescine <=> 4-Aminobutyraldehyde. Putrescine + 2-Oxoglutarate <=> 4-Aminobutyraldehyde + L-Glutamate (R01155, EC 2.6.1.82). Catalysed by putrescine aminotransferase: AB182_28935.
* 3,4-Dihydroxymandelaldehyde <=> 3,4-Dihydroxyphenylethyleneglycol. 3,4-Dihydroxyphenylethyleneglycol + NAD+ <=> 3,4-Dihydroxymandelaldehyde + NADH + H+ (R04880, EC 1.1.1.1). Catalysed by alcohol dehydrogenase: AB182_24755; S-(hydroxymethyl)glutathione dehydrogenase / alcohol dehydrogenase: AB182_12720; acetaldehyde dehydrogenase / alcohol dehydrogenase: AB182_13300; alcohol dehydrogenase: AB182_14090.
* Creatinine <=> N-Methylhydantoin. Creatinine + H2O <=> N-Methylhydantoin + Ammonia (R02922, EC 3.5.4.21). Catalysed by cytosine/creatinine deaminase: AB182_11150, AB182_27535.
* L-Glutamate 5-semialdehyde <=> L-Glutamate. L-Glutamate 5-semialdehyde + NAD+ + H2O <=> L-Glutamate + NADH + H+ (R00245, EC 1.2.1.88). Catalysed by RHH-type transcriptional regulator, proline utilization regulon repressor / proline dehydrogenase / delta 1-pyrroline-5-carboxylate dehydrogenase: putA.
* 3'-Phosphoadenylyl sulfate <=> Adenylyl sulfate. 3'-Phosphoadenylyl sulfate + H2O <=> Adenylyl sulfate + Orthophosphate (R00508, EC 3.1.3.7). Catalysed by 3'(2'), 5'-bisphosphate nucleotidase: AB182_22650.
* D-Galactose <=> D-Tagatose (R13545, EC 5.3.1.4). Catalysed by L-arabinose isomerase: AB182_21420.
* Lactose <=> alpha-D-Glucose + D-Galactose. Lactose + H2O <=> alpha-D-Glucose + D-Galactose (R01678, EC 3.2.1.23). Catalysed by beta-galactosidase: lacZ (AB182_01845), lacZ (AB182_19645).
* Raffinose <=> Melibiose. Raffinose + H2O <=> Melibiose + D-Fructose (R02410, EC 3.2.1.26). Catalysed by beta-fructofuranosidase: AB182_13645, AB182_14630, AB182_14640, AB182_29460.
* Stachyose <=> D-Gal alpha 1->6D-Gal alpha 1->6D-Glucose. Stachyose + H2O <=> D-Gal alpha 1->6D-Gal alpha 1->6D-Glucose + D-Fructose (R03635, EC 3.2.1.26). Catalysed by beta-fructofuranosidase: AB182_13645, AB182_14630, AB182_14640, AB182_29460.
* sn-Glycerol 3-phosphate <=> Glycerone phosphate. sn-Glycerol 3-phosphate + NAD+ <=> Glycerone phosphate + NADH + H+ (R00842, EC 1.1.1.94). Catalysed by glycerol-3-phosphate dehydrogenase (NAD(P)+): AB182_26170.
* sn-Glycerol 3-phosphate <=> Glycerone phosphate. sn-Glycerol 3-phosphate + NADP+ <=> Glycerone phosphate + NADPH + H+ (R00844, EC 1.1.1.94). Catalysed by glycerol-3-phosphate dehydrogenase (NAD(P)+): AB182_26170.
* sn-Glycerol 3-phosphate <=> Glycerol. ATP + Glycerol <=> ADP + sn-Glycerol 3-phosphate (R00847, EC 2.7.1.30). Catalysed by glycerol kinase: AB182_18295, glpK (AB182_24590).
* sn-Glycerol 3-phosphate <=> Glycerone phosphate. sn-Glycerol 3-phosphate + FAD <=> Glycerone phosphate + FADH2 (R00848, EC 1.1.5.3). Catalysed by glycerol-3-phosphate dehydrogenase: AB182_07100, glpD (AB182_27295); glycerol-3-phosphate dehydrogenase subunit B: AB182_07095; glycerol-3-phosphate dehydrogenase subunit C: glpC (AB182_07090).
* sn-Glycerol 3-phosphate <=> 1-Acyl-sn-glycerol 3-phosphate. Acyl phosphate + sn-Glycerol 3-phosphate <=> 1-Acyl-sn-glycerol 3-phosphate + Orthophosphate (R12241, EC 2.3.1.275). Catalysed by acyl phosphate:glycerol-3-phosphate acyltransferase: AB182_29115.
* 1-Organyl-2-lyso-sn-glycero-3-phosphocholine <=> 1-Radyl-2-acyl-sn-glycero-3-phosphocholine. 1-Radyl-2-acyl-sn-glycero-3-phosphocholine + H2O <=> 1-Organyl-2-lyso-sn-glycero-3-phosphocholine + Carboxylate (R07387, EC 3.1.1.4). Catalysed by phospholipase A1/A2: AB182_24100.
* 1,2-Diacyl-sn-glycerol <=> Phosphatidate. ATP + 1,2-Diacyl-sn-glycerol <=> ADP + Phosphatidate (R02240, EC 2.7.1.107). Catalysed by diacylglycerol kinase (ATP): AB182_23435.
* N-Acetyl-D-glucosamine 6-phosphate <=> D-Glucosamine 6-phosphate. N-Acetyl-D-glucosamine 6-phosphate + H2O <=> D-Glucosamine 6-phosphate + Acetate (R02059, EC 3.5.1.25). Catalysed by N-acetylglucosamine-6-phosphate deacetylase: nagA (AB182_17765), AB182_24495.
* N-Acetyl-D-glucosamine 6-phosphate <=> N-Acetyl-D-mannosamine 6-phosphate (R02087, EC 5.1.3.9). Catalysed by N-acylglucosamine-6-phosphate 2-epimerase: AB182_28245.
* N-Acetyl-D-glucosamine 6-phosphate <=> N-Acetylmuramic acid 6-phosphate. (R)-Lactate + N-Acetyl-D-glucosamine 6-phosphate <=> N-Acetylmuramic acid 6-phosphate + H2O (R08555, EC 4.2.1.126). Catalysed by N-acetylmuramic acid 6-phosphate etherase: murQ (AB182_05720), AB182_14405.
* 3-(Methylthio)propanoate <=> 1,2-Dihydroxy-5-(methylthio)pent-1-en-3-one. 1,2-Dihydroxy-5-(methylthio)pent-1-en-3-one + Oxygen <=> 3-(Methylthio)propanoate + Formate + CO (R07363, EC 1.13.11.53). Catalysed by 1,2-dihydroxy-3-keto-5-methylthiopentene dioxygenase: AB182_18040.
* Pectate <=> D-Galacturonate. Pectate + H2O <=> D-Galacturonate + Pectate (R01982, EC 3.2.1.15). Catalysed by polygalacturonase: AB182_25900.
* 5-Dehydro-4-deoxy-D-glucuronate <=> (4S)-4,6-Dihydroxy-2,5-dioxohexanoate (R04383, EC 5.3.1.17). Catalysed by 4-deoxy-L-threo-5-hexosulose-uronate ketol-isomerase: AB182_04195.
* 4-Deoxy-L-threo-hex-4-enopyranuronate <=> 5-Dehydro-4-deoxy-D-glucuronate (R13196, EC 4.2.99.25). Catalysed by unsaturated pyranuronate lyase: AB182_23810.
* Ethanolamine <=> Acetaldehyde. Ethanolamine <=> Acetaldehyde + Ammonia (R00749, EC 4.3.1.7). Catalysed by ethanolamine ammonia-lyase large subunit: AB182_20195; ethanolamine ammonia-lyase small subunit: AB182_20200.
* CDP-diacylglycerol <=> Phosphatidylglycerophosphate. CDP-diacylglycerol + sn-Glycerol 3-phosphate <=> CMP + Phosphatidylglycerophosphate (R01801, EC 2.7.8.5). Catalysed by CDP-diacylglycerol---glycerol-3-phosphate 3-phosphatidyltransferase: AB182_09140.
* Phosphatidylglycerophosphate <=> Phosphatidylglycerol. Phosphatidylglycerophosphate + H2O <=> Phosphatidylglycerol + Orthophosphate (R02029, EC 3.1.3.27). Catalysed by phosphatidylglycerophosphatase A: AB182_19870; phosphatidylglycerophosphatase B: AB182_13075.
* Cardiolipin <=> Phosphatidylglycerol. 2 Phosphatidylglycerol <=> Cardiolipin + Glycerol (R07390, EC 2.7.8.-). Catalysed by cardiolipin synthase A/B: cls (AB182_13260), AB182_17295.
* Cardiolipin <=> Phosphatidylglycerol. Phosphatidylglycerol + Phosphatidylethanolamine <=> Cardiolipin + Ethanolamine (R11062, EC 2.7.8.-). Catalysed by cardiolipin synthase C: AB182_09325.
* D-Glucose 6-phosphate <=> D-Glucose. ATP + D-Glucose <=> ADP + D-Glucose 6-phosphate (R00299, EC 2.7.1.2). Catalysed by glucokinase: glk.
* D-Glucose 6-phosphate <=> D-Fructose 6-phosphate (R00771, EC 5.3.1.9). Catalysed by glucose-6-phosphate isomerase: pgi.
* D-Ornithine <=> 5-Amino-2-oxopentanoic acid. D-Ornithine + 2-Oxo acid <=> 5-Amino-2-oxopentanoic acid + D-Amino acid (R02459, EC 2.6.1.21). Catalysed by D-alanine transaminase: AB182_20260.
* Lactosylceramide <=> Glucosylceramide. Lactosylceramide + H2O <=> Glucosylceramide + D-Galactose (R03355, EC 3.2.1.23). Catalysed by beta-galactosidase: lacZ.
* Glutathione <=> Cys-Gly. Glutathione + H2O <=> Cys-Gly + L-Glutamate (R00494, EC 3.4.19.13). Catalysed by gamma-glutamyltranspeptidase / glutathione hydrolase: ggt (AB182_27195).
* Cys-Gly <=> Glycine + L-Cysteine. Cys-Gly + H2O <=> L-Cysteine + Glycine (R00899, EC 3.4.11.1, 3.4.11.2, 3.4.11.23, 3.4.13.-). Catalysed by leucyl aminopeptidase: AB182_22340; aminopeptidase N: pepN (AB182_16280); dipeptidase D: AB182_20475; PepB aminopeptidase: AB182_05895.
* Glutathione <=> (5-L-Glutamyl)-L-amino acid. Glutathione + L-Amino acid <=> Cys-Gly + (5-L-Glutamyl)-L-amino acid (R01262, EC 2.3.2.2). Catalysed by gamma-glutamyltranspeptidase / glutathione hydrolase: ggt.
* Glutathione <=> R-S-Glutathione. RX + Glutathione <=> Halide + R-S-Glutathione (R03522, EC 2.5.1.18). Catalysed by glutathione S-transferase: AB182_06865, AB182_10595, AB182_16940, AB182_16990, AB182_23320.
* R-S-Glutathione <=> R-S-Cysteinylglycine. R-S-Glutathione + H2O <=> R-S-Cysteinylglycine + L-Glutamate (R03916, EC 2.3.2.2). Catalysed by gamma-glutamyltranspeptidase / glutathione hydrolase: ggt.
* R-S-Cysteinylglycine <=> S-Substituted L-cysteine. R-S-Cysteinylglycine + H2O <=> S-Substituted L-cysteine + Glycine (R04951, EC 3.4.11.1, 3.4.11.2, 3.4.11.23, 3.4.13.-). Catalysed by leucyl aminopeptidase: AB182_22340; aminopeptidase N: pepN; dipeptidase D: AB182_20475; PepB aminopeptidase: AB182_05895.
* Glutathione disulfide <=> Glutathione. 2 Glutathione + NADP+ <=> Glutathione disulfide + NADPH + H+ (R00115, EC 1.8.1.7). Catalysed by glutathione reductase (NADPH): AB182_26800.
* Glutathione <=> 5-Oxoproline + Cys-Gly. Glutathione <=> Cys-Gly + 5-Oxoproline (R11861, EC 4.3.2.7). Catalysed by glutathione-specific gamma-glutamylcyclotransferase: AB182_13450.
* Glutathione disulfide <=> Glutathione. Hydrogen peroxide + 2 Glutathione <=> Glutathione disulfide + 2 H2O (R00274, EC 1.11.1.9). Catalysed by glutathione peroxidase: btuE (AB182_10290), AB182_11165.
* 4-Hydroxy-2-oxoglutarate <=> Glyoxylate. 4-Hydroxy-2-oxoglutarate <=> Pyruvate + Glyoxylate (R00470, EC 4.1.3.42). Catalysed by 2-dehydro-3-deoxyphosphogluconate aldolase / (4S)-4-hydroxy-2-oxoglutarate aldolase: AB182_15600.
* L-Asparagine <=> L-Aspartate. ATP + L-Aspartate + Ammonia <=> AMP + Diphosphate + L-Asparagine (R00483, EC 6.3.1.1). Catalysed by aspartate--ammonia ligase: AB182_25120.
* L-Asparagine <=> L-Aspartate. L-Asparagine + H2O <=> L-Aspartate + Ammonia (R00485, EC 3.5.1.1). Catalysed by L-asparaginase: ansA (AB182_09980); L-asparaginase / beta-aspartyl-peptidase: AB182_17040.
* L-Asparagine <=> L-Aspartate. ATP + L-Aspartate + L-Glutamine + H2O <=> AMP + Diphosphate + L-Asparagine + L-Glutamate (R00578, EC 6.3.5.4). Catalysed by asparagine synthase (glutamine-hydrolysing): asnB (AB182_17780).
* ITP <=> IDP. ITP + H2O <=> IDP + Orthophosphate (R00719, EC 3.6.1.73). Catalysed by inosine/xanthosine triphosphatase: yjjX (AB182_21770).
* ITP <=> IMP. ITP + H2O <=> IMP + Diphosphate (R00720, EC 3.6.1.66). Catalysed by XTP/dITP diphosphohydrolase: AB182_03565; nucleoside triphosphate diphosphatase: mazG.
* ITP <=> IDP. ATP + IDP <=> ADP + ITP (R00722, EC 2.7.4.6). Catalysed by nucleoside-diphosphate kinase: AB182_05935.
* Ethanol <=> Acetaldehyde. Ethanol + NADP+ <=> Acetaldehyde + NADPH + H+ (R00746, EC 1.1.1.2). Catalysed by alcohol/geraniol dehydrogenase (NADP+): AB182_22320; alcohol dehydrogenase (NADP+): AB182_10435, AB182_14350, AB182_14745.
* Ethanol <=> Acetaldehyde. Ethanol + NAD+ <=> Acetaldehyde + NADH + H+ (R00754, EC 1.1.1.1). Catalysed by alcohol dehydrogenase: AB182_24755; S-(hydroxymethyl)glutathione dehydrogenase / alcohol dehydrogenase: AB182_12720; acetaldehyde dehydrogenase / alcohol dehydrogenase: AB182_13300; alcohol dehydrogenase: AB182_14090.
* Maltose 6'-phosphate <=> D-Glucose 6-phosphate. H2O + Maltose 6'-phosphate <=> D-Glucose + D-Glucose 6-phosphate (R00838, EC 3.2.1.122). Catalysed by maltose-6'-phosphate glucosidase: AB182_05915, AB182_25380.
* Mannitol <=> D-Fructose. Mannitol + NAD+ <=> D-Fructose + NADH + H+ (R00868, EC 1.1.1.11). Catalysed by D-arabinitol 4-dehydrogenase: AB182_06835.
* D-Sorbitol <=> D-Fructose. D-Sorbitol + NAD+ <=> D-Fructose + NADH + H+ (R00875, EC 1.1.1.14). Catalysed by L-iditol 2-dehydrogenase: AB182_09945.
* D-Ribose <=> D-Ribose 5-phosphate. ATP + D-Ribose <=> ADP + D-Ribose 5-phosphate (R01051, EC 2.7.1.15). Catalysed by ribokinase: AB182_24780, AB182_25080, AB182_25445.
* ADP-ribose <=> D-Ribose 5-phosphate. ADP-ribose + H2O <=> AMP + D-Ribose 5-phosphate (R01054, EC 3.6.1.13, 3.6.1.-). Catalysed by ADP-ribose diphosphatase: nudF (AB182_29205); ADP compounds hydrolase: nudE (AB182_27420).
* Butanal <=> Butanoyl-CoA. Butanal + CoA + NAD+ <=> Butanoyl-CoA + NADH + H+ (R01172, EC 1.2.1.10). Catalysed by acetaldehyde dehydrogenase / alcohol dehydrogenase: AB182_13300.
* 2-Oxosuccinamate <=> Oxaloacetate. 2-Oxosuccinamate + H2O <=> Oxaloacetate + Ammonia (R00348, EC 3.5.1.3). Catalysed by omega-amidase: AB182_20505.
* Phenyllactate <=> Phenylpyruvate. Phenyllactate + NAD+ <=> Phenylpyruvate + NADH + H+ (R01370, EC 1.1.1.237). Catalysed by hydroxycarboxylate dehydrogenase B: AB182_12390, AB182_18530.
